Cardiolipin Biosynthesis CL(i-14:0/18:0/a-25:0/a-25:0) (SMP0240281, PW242031)

Organism: Homo sapiens
Category: Metabolite Pathway / Metabolic

Description:
Cardiolipin (CL) is an important component of the inner mitochondrial membrane where it constitutes about 20% of the total lipid composition. It is essential for the optimal function of numerous enzymes that are involved in mitochondrial energy metabolism (Wikipedia). Cardiolipin biosynthesis occurs mainly in the mitochondria, but there also exists an alternative synthesis route for CDP-diacylglycerol that takes place in the endoplasmic reticulum. This second route may supplement this pathway. All membrane-localized enzymes are coloured dark green in the image. First, dihydroxyacetone phosphate (or glycerone phosphate) from glycolysis is used by the cytosolic enzyme glycerol-3-phosphate dehydrogenase [NAD(+)] to synthesize sn-glycerol 3-phosphate. Second, the mitochondrial outer membrane enzyme glycerol-3-phosphate acyltransferase esterifies an acyl-group to the sn-1 position of sn-glycerol 3-phosphate to form 1-acyl-sn-glycerol 3-phosphate (lysophosphatidic acid or LPA). Third, the enzyme 1-acyl-sn-glycerol-3-phosphate acyltransferase converts LPA into phosphatidic acid (PA or 1,2-diacyl-sn-glycerol 3-phosphate) by esterifying an acyl-group to the sn-2 position of the glycerol backbone. PA is then transferred to the inner mitochondrial membrane to continue cardiolipin synthesis. Fourth, magnesium-dependent phosphatidate cytidylyltransferase catalyzes the conversion of PA into CDP-diacylglycerol. Fifth, CDP-diacylglycerol--glycerol-3-phosphate 3-phosphatidyltransferase synthesizes phosphatidylglycerophosphate (PGP). Sixth, phosphatidylglycerophosphatase and protein-tyrosine phosphatase dephosphorylates PGP to form phosphatidylglycerol (PG). Last, cardiolipin synthase catalyzes the synthesis of cardiolipin by transferring a phosphatidyl group from a second CDP-diacylglycerol to PG. It requires a divalent metal cation cofactor.

Proteins:
Glycerol-3-phosphate dehydrogenase [NAD(+)], cytoplasmic (GPD1, P21695); 1-Acyl-sn-glycerol-3-phosphate acyltransferase epsilon (AGPAT5, Q9NUQ2); Phosphatidate cytidylyltransferase 2 (CDS2, O95674); CDP-diacylglycerol--glycerol-3-phosphate 3-phosphatidyltransferase, mitochondrial (PGS1, Q32NB8); Phosphatidylglycerophosphatase and protein-tyrosine phosphatase 1 (PTPMT1, Q8WUK0); Cardiolipin synthase (CRLS1, Q9UJA2); Glycerol-3-phosphate acyltransferase

Genes in the diagram:
GPAM

Metabolites:
CDP-DG(a-25:0/a-25:0); Coenzyme A; Cytidine monophosphate; Cytidine triphosphate; Dihydroxyacetone phosphate; Glycerol 3-phosphate; Hydrogen Ion; Isotetradecanoyl-CoA; LysoPA(i-14:0/0:0); NAD; NADH; PG(16:0/16:0); Phosphate; Pyrophosphate; Stearoyl-CoA; Water

Reactions among these elements:
1. Dihydroxyacetone phosphate + NADH => Glycerol 3-phosphate + NAD; catalyst: Glycerol-3-phosphate dehydrogenase [NAD(+)], cytoplasmic (GPD1)
2. Isotetradecanoyl-CoA + Glycerol 3-phosphate => Coenzyme A + LysoPA(i-14:0/0:0); catalyst: Glycerol-3-phosphate acyltransferase (GPAM)

References:
PMID 16678169, PMID 21173190, PMID 22409430, PMID 16460752, PMID 24549054, PMID 7772607, PMID 14702039, PMID 17974005